One subsystem of AGORA2 Prevotella intermedia ATCC 25611, a genome-scale metabolic model of Prevotella intermedia ATCC 25611, version 2.01: 13 reactions and 16 genes.
Reactions are grouped by the subsystem they have in other AGORA2 strains.

reaction | equation | compartment | EC | gene rule | PMID
pyruvate carboxylase | ATP + Bicarbonate + Pyruvate => ADP + proton + Oxaloacetate + hydrogenphosphate | cytoplasm | 6.4.1.1 | g.207239.CDS.2 | -
Malate Dehydrogenase | L-malate + Nicotinamide adenine dinucleotide <=> proton + Nicotinamide adenine dinucleotide - reduced + Oxaloacetate | cytoplasm | 1.1.1.299, 1.1.1.37 | g.207239.CDS.1421 or g.207239.CDS.1421 | -
ITP oxaloacetate carboxy lyase adding ITP phosphoenolpyruvate forming | ITP(3-) + Oxaloacetate <=> Carbon dioxide + IDP(3-) + Phosphoenolpyruvate | cytoplasm | - | g.207239.CDS.2024 | -
phosphoenolpyruvate carboxykinase | ATP + Oxaloacetate <=> ADP + Carbon dioxide + Phosphoenolpyruvate | cytoplasm | 4.1.1.49 | g.207239.CDS.1949 | -
succinate dehyrdogenase | Flavin adenine dinucleotide reduced + Ubiquinone-8 <=> Flavin adenine dinucleotide oxidized + Ubiquinol-8 | cytoplasm | 1.3.99.1 | g.207239.CDS.1436 and g.207239.CDS.1609 | -
fumarate reductase | Fumarate + Menaquinol 8 => Menaquinone 8 + Succinate | cytoplasm | 1.3.99.1 | g.207239.CDS.1436 or (g.207239.CDS.1609 and g.207239.CDS.1436) | -
succinate dehydrogenase | Flavin adenine dinucleotide oxidized + Succinate <=> Flavin adenine dinucleotide reduced + Fumarate | cytoplasm | 1.3.5.2 | unknown gene and g.207239.CDS.1436 and g.207239.CDS.1609 | -
fumarate reductase | 2-Demethylmenaquinol 8 + Fumarate => 2-Demethylmenaquinone 8 + Succinate | cytoplasm | 1.3.99.1 | g.207239.CDS.1436 or (g.207239.CDS.1609 and g.207239.CDS.1436) | -
succinate dehydrogenase (irreversible) | Ubiquinone-8 + Succinate => Fumarate + Ubiquinol-8 | cytoplasm | 1.3.5.2 | g.207239.CDS.1436 or (g.207239.CDS.1436 and g.207239.CDS.1609) | -
fumarate reductase | Fumarate + Ubiquinol-8 => Ubiquinone-8 + Succinate | cytoplasm | 1.3.99.1 | - | -
succinyl-CoA synthetase (ADP-forming) | ATP + Coenzyme A + Succinate <=> ADP + hydrogenphosphate + Succinyl-CoA | cytoplasm | 6.2.1.5 | g.207239.CDS.2183 and g.207239.CDS.2042 | -
2-oxoglutarate synthase (rev) | Carbon dioxide + Reduced ferredoxin + Succinyl-CoA <=> 2-Oxoglutarate + Coenzyme A + Oxidized ferredoxin + proton | cytoplasm | 1.2.7.3 | g.207239.CDS.2210 or g.207239.CDS.237 or g.207239.CDS.95 or g.207239.CDS.630 or g.207239.CDS.2148 | -
Fumarase | Fumarate + Water <=> L-malate | cytoplasm | 4.2.1.2 | g.207239.CDS.678 or g.207239.CDS.401 or g.207239.CDS.110 | -

Subsystem: Citric acid cycle